One subsystem of Model Exported from COBRA Toolbox (hongzhonglu/yeast_GEM_multi_omics_analysis), a genome-scale metabolic model of Saccharomyces cerevisiae S288C: 4 reactions and 3 genes.

- 3-aminopropanal + H2O + NAD → beta-alanine + 2 H+ + NADH in the cytoplasm. aldehyde dehydrogenase (3-aminopropanal, NAD), encoded by HFD1 [YMR110C] or ALD3 [YMR169C] or ALD2 [YMR170C].
- 2-oxoglutarate + beta-alanine ⇌ L-glutamate + 3-oxopropanoate in the cytoplasm. beta-alanine:2-oxoglutarate aminotransferase, no gene assigned. metabolites observed in metabolomics data (PR #156)
- coenzyme A + NAD + 3-oxopropanoate → acetyl-CoA + carbon dioxide + NADH in the cytoplasm. 3-Oxopropanoate:NAD+ oxidoreductase (decarboxylating, CoA-acetylating), no gene assigned. metabolites observed in metabolomics data (PR #156)
- coenzyme A + NADP(+) + 3-oxopropanoate → acetyl-CoA + carbon dioxide + NADPH in the cytoplasm. 3-Oxopropanoate:NADP+ oxidoreductase (decarboxylating, CoA-acetylating), no gene assigned. metabolites observed in metabolomics data (PR #156)

Subsystem: Beta-alanine metabolism